Cardiolipin Biosynthesis CL(18:0/18:2(9Z,12Z)/16:0/20:3(11Z,14Z,17Z)) (SMP0650083)

Organism: Rattus norvegicus
Category: Metabolite Pathway / Metabolic

Summary
Cardiolipin (CL) is an important component of the inner mitochondrial membrane where it constitutes about 20% of the total lipid composition. It is essential for the optimal function of numerous enzymes that are involved in mitochondrial energy metabolism (Wikipedia). Cardiolipin biosynthesis occurs mainly in the mitochondria, but there also exists an alternative synthesis route for CDP-diacylglycerol that takes place in the endoplasmic reticulum. This second route may supplement this pathway. All membrane-localized enzymes are coloured dark green in the image. First, dihydroxyacetone phosphate (or glycerone phosphate) from glycolysis is used by the cytosolic enzyme glycerol-3-phosphate dehydrogenase [NAD(+)] to synthesize sn-glycerol 3-phosphate. Second, the mitochondrial outer membrane enzyme glycerol-3-phosphate acyltransferase esterifies an acyl-group to the sn-1 position of sn-glycerol 3-phosphate to form 1-acyl-sn-glycerol 3-phosphate (lysophosphatidic acid or LPA). Third, the enzyme 1-acyl-sn-glycerol-3-phosphate acyltransferase converts LPA into phosphatidic acid (PA or 1,2-diacyl-sn-glycerol 3-phosphate) by esterifying an acyl-group to the sn-2 position of the glycerol backbone. PA is then transferred to the inner mitochondrial membrane to continue cardiolipin synthesis. Fourth, magnesium-dependent phosphatidate cytidylyltransferase catalyzes the conversion of PA into CDP-diacylglycerol. Fifth, CDP-diacylglycerol--glycerol-3-phosphate 3-phosphatidyltransferase synthesizes phosphatidylglycerophosphate (PGP). Sixth, phosphatidylglycerophosphatase and protein-tyrosine phosphatase dephosphorylates PGP to form phosphatidylglycerol (PG). Last, cardiolipin synthase catalyzes the synthesis of cardiolipin by transferring a phosphatidyl group from a second CDP-diacylglycerol to PG. It requires a divalent metal cation cofactor.